Valine, leucine and isoleucine biosynthesis - Janthinobacterium sp. 1_2014MBL_MicDiv
KEGG pathway jaz00290
Organism: Janthinobacterium sp. 1_2014MBL_MicDiv (Prokaryotes > Bacteria > Betaproteobacteria > Janthinobacterium)
Projected from a reference pathway through KEGG orthologs, so not all of it need apply to this organism.
Class: Metabolism > Amino acid metabolism

[Valine/isoleucine biosynthesis, pyruvate => valine / 2-oxobutanoate => isoleucine (module M00019, complete in this genome)]
1) Pyruvate => (S)-2-Acetolactate. (S)-2-Acetolactate + CO2 <=> 2 Pyruvate (R00226, EC 2.2.1.6). Catalysed by acetolactate synthase I/II/III large subunit: YQ44_07035, YQ44_22575, YQ44_23935; acetolactate synthase I/III small subunit: YQ44_07040.
2) (S)-2-Acetolactate <=> 3-Hydroxy-3-methyl-2-oxobutanoic acid (R05071, EC 1.1.1.86). Catalysed by ketol-acid reductoisomerase: YQ44_07045.
3) 3-Hydroxy-3-methyl-2-oxobutanoic acid <=> (R)-2,3-Dihydroxy-3-methylbutanoate. (R)-2,3-Dihydroxy-3-methylbutanoate + NADP+ <=> 3-Hydroxy-3-methyl-2-oxobutanoic acid + NADPH + H+ (R04440, EC 1.1.1.86). Catalysed by ketol-acid reductoisomerase: YQ44_07045.
Alternative to steps 2-3: (S)-2-Acetolactate => (R)-2,3-Dihydroxy-3-methylbutanoate. (R)-2,3-Dihydroxy-3-methylbutanoate + NADP+ <=> (S)-2-Acetolactate + NADPH + H+ (R04439, EC 1.1.1.86). Catalysed by ketol-acid reductoisomerase: YQ44_07045.
4) (R)-2,3-Dihydroxy-3-methylbutanoate => 3-Methyl-2-oxobutanoic acid. (R)-2,3-Dihydroxy-3-methylbutanoate <=> 3-Methyl-2-oxobutanoic acid + H2O (R04441, EC 4.2.1.9). Catalysed by dihydroxy-acid dehydratase: YQ44_03930.
5) 3-Methyl-2-oxobutanoic acid => L-Valine. L-Valine + 2-Oxoglutarate <=> 3-Methyl-2-oxobutanoic acid + L-Glutamate (R01214, EC 2.6.1.42). Catalysed by branched-chain amino acid aminotransferase: YQ44_15740.
6) New starting compound: 2-Oxobutanoate => (S)-2-Aceto-2-hydroxybutanoate. Pyruvate + 2-Oxobutanoate <=> (S)-2-Aceto-2-hydroxybutanoate + CO2 (R08648, EC 2.2.1.6). Catalysed by acetolactate synthase I/II/III large subunit: YQ44_07035, YQ44_22575, YQ44_23935; acetolactate synthase I/III small subunit: YQ44_07040.
7) (S)-2-Aceto-2-hydroxybutanoate <=> (R)-3-Hydroxy-3-methyl-2-oxopentanoate (R05069, EC 1.1.1.86). Catalysed by ketol-acid reductoisomerase: YQ44_07045.
8) (R)-3-Hydroxy-3-methyl-2-oxopentanoate <=> (R)-2,3-Dihydroxy-3-methylpentanoate. (R)-2,3-Dihydroxy-3-methylpentanoate + NADP+ <=> (R)-3-Hydroxy-3-methyl-2-oxopentanoate + NADPH + H+ (R05068, EC 1.1.1.86). Catalysed by ketol-acid reductoisomerase: YQ44_07045.
9) (R)-2,3-Dihydroxy-3-methylpentanoate => (S)-3-Methyl-2-oxopentanoic acid. (R)-2,3-Dihydroxy-3-methylpentanoate <=> (S)-3-Methyl-2-oxopentanoic acid + H2O (R05070, EC 4.2.1.9). Catalysed by dihydroxy-acid dehydratase: YQ44_03930.
10) (S)-3-Methyl-2-oxopentanoic acid => L-Isoleucine. L-Isoleucine + 2-Oxoglutarate <=> (S)-3-Methyl-2-oxopentanoic acid + L-Glutamate (R02199, EC 2.6.1.42). Catalysed by branched-chain amino acid aminotransferase: YQ44_15740.

[Leucine biosynthesis, 2-oxoisovalerate => 2-oxoisocaproate (module M00432, complete in this genome)]
1) 3-Methyl-2-oxobutanoic acid + Acetyl-CoA => alpha-Isopropylmalate. alpha-Isopropylmalate + CoA <=> Acetyl-CoA + 3-Methyl-2-oxobutanoic acid + H2O (R01213, EC 2.3.3.13). Catalysed by 2-isopropylmalate synthase: YQ44_07075, YQ44_15935.
2) alpha-Isopropylmalate <=> (2R,3S)-3-Isopropylmalate. alpha-Isopropylmalate <=> 2-Isopropylmaleate + H2O (R03968, EC 4.2.1.33). Catalysed by 3-isopropylmalate/(R)-2-methylmalate dehydratase large subunit: YQ44_05580; 3-isopropylmalate/(R)-2-methylmalate dehydratase small subunit: YQ44_05585. Then: (2R,3S)-3-Isopropylmalate <=> 2-Isopropylmaleate + H2O (R04001, EC 4.2.1.33). Catalysed by 3-isopropylmalate/(R)-2-methylmalate dehydratase large subunit: YQ44_05580; 3-isopropylmalate/(R)-2-methylmalate dehydratase small subunit: YQ44_05585.
3) (2R,3S)-3-Isopropylmalate => 4-Methyl-2-oxopentanoate. (2R,3S)-3-Isopropylmalate + NAD+ <=> (2S)-2-Isopropyl-3-oxosuccinate + NADH + H+ (R04426, EC 1.1.1.85). Catalysed by 3-isopropylmalate dehydrogenase: YQ44_05590. Then: 4-Methyl-2-oxopentanoate + CO2 <=> (2S)-2-Isopropyl-3-oxosuccinate (R01652). Non-enzymatic.

[Isoleucine biosynthesis, pyruvate => 2-oxobutanoate (module M00535, partly present)]
1) Pyruvate => (R)-2-Methylmalate. Reaction R07399. No gene is listed for this step.
2) (R)-2-Methylmalate => 2-Methylmaleate. (R)-2-Methylmalate <=> 2-Methylmaleate + H2O (R03896, EC 4.2.1.35). Catalysed by 3-isopropylmalate/(R)-2-methylmalate dehydratase large subunit: YQ44_05580; 3-isopropylmalate/(R)-2-methylmalate dehydratase small subunit: YQ44_05585.
3) 2-Methylmaleate => D-erythro-3-Methylmalate. 2-Methylmaleate + H2O <=> D-erythro-3-Methylmalate (R03898, EC 4.2.1.35). Catalysed by 3-isopropylmalate/(R)-2-methylmalate dehydratase large subunit: YQ44_05580; 3-isopropylmalate/(R)-2-methylmalate dehydratase small subunit: YQ44_05585.
4) D-erythro-3-Methylmalate => 2-Oxobutanoate. 2-Oxobutanoate + CO2 + NADH + H+ <=> D-erythro-3-Methylmalate + NAD+ (R00994, EC 1.1.1.85). Catalysed by 3-isopropylmalate dehydrogenase: YQ44_05590.

[Further reactions]
L-Threonine => 2-Oxobutanoate. L-Threonine <=> 2-Oxobutanoate + Ammonia (R00996, EC 4.3.1.19). Catalysed by threonine dehydratase: YQ44_24495; L-serine/L-threonine ammonia-lyase: YQ44_08390.
3-Methyl-2-oxobutanoic acid <=> L-Valine. L-Valine + Pyruvate <=> 3-Methyl-2-oxobutanoic acid + L-Alanine (R01215, EC 2.6.1.66). Catalysed by alanine-synthesizing transaminase: YQ44_05820.
L-Leucine <=> 4-Methyl-2-oxopentanoate. L-Leucine + 2-Oxoglutarate <=> 4-Methyl-2-oxopentanoate + L-Glutamate (R01090, EC 2.6.1.42). Catalysed by branched-chain amino acid aminotransferase: YQ44_15740.

[Modules complete in this genome]
Valine/isoleucine biosynthesis, pyruvate => valine / 2-oxobutanoate => isoleucine (M00019)
Isoleucine biosynthesis, threonine => 2-oxobutanoate => isoleucine (M00570)
Leucine biosynthesis, 2-oxoisovalerate => 2-oxoisocaproate (M00432)
